Rectum.out.p_ctg.gfa.seq.fa.len.circular.fa.121 (ParkinsonLab/ChickenGIT_modeling): inosine 5'-phosphate degradation
Organism: an organism or community that the file does not name
13 reactions and 2 genes.

1. IMP:NAD+ oxidoreductase (rxn00834_c0), EC 1.1.1.205, 1.2.1.14
   H2O + NAD + IMP <-> H+ + NADH + XMP  (cytosol)
   Genes: Rectum_out_p_ctg_gfa_seq_fa_len_circular_381622_383064

2. Adenosine:phosphate alpha-D-ribosyltransferase (rxn01138_c0), EC 2.4.2.1
   Phosphate + Adenosine <-> Ribose 1-phosphate + Adenine  (cytosol)
   Genes: Rectum_out_p_ctg_gfa_seq_fa_len_circular_777183_777887

3. Deoxyadenosine:orthophosphate ribosyltransferase (rxn01859_c0), EC 2.4.2.1
   Phosphate + Deoxyadenosine <-> Adenine + deoxyribose-1-phosphate  (cytosol)
   Genes: Rectum_out_p_ctg_gfa_seq_fa_len_circular_777183_777887

4. Deoxyguanosine:orthophosphate ribosyltransferase (rxn01446_c0), EC 2.4.2.1
   Phosphate + Deoxyguanosine <-> Guanine + deoxyribose-1-phosphate  (cytosol)
   Genes: Rectum_out_p_ctg_gfa_seq_fa_len_circular_777183_777887

5. guanosine:phosphate alpha-D-ribosyltransferase (rxn01548_c0), EC 2.4.2.1
   Phosphate + Guanosine <-> Ribose 1-phosphate + Guanine  (cytosol)
   Genes: Rectum_out_p_ctg_gfa_seq_fa_len_circular_777183_777887

6. inosine:phosphate alpha-D-ribosyltransferase (rxn01358_c0), EC 2.4.2.1
   Phosphate + Inosine <-> Ribose 1-phosphate + HYXN  (cytosol)
   Genes: Rectum_out_p_ctg_gfa_seq_fa_len_circular_777183_777887

7. Deoxyinosine:orthophosphate ribosyltransferase (rxn01985_c0), EC 2.4.2.1
   Phosphate + Deoxyinosine <-> HYXN + deoxyribose-1-phosphate  (cytosol)
   Genes: Rectum_out_p_ctg_gfa_seq_fa_len_circular_777183_777887

8. deoxyuridine:orthophosphate 2-deoxy-D-ribosyltransferase (rxn01799_c0), EC 2.4.2.1
   Phosphate + Deoxyuridine <-> Uracil + deoxyribose-1-phosphate  (cytosol)
   Genes: Rectum_out_p_ctg_gfa_seq_fa_len_circular_777183_777887

9. purine-nucleoside:phosphate ribosyltransferase (rxn01684_c0), EC 2.4.2.1
   Phosphate + Nebularine <-> Ribose 1-phosphate + Purine  (cytosol)
   Genes: Rectum_out_p_ctg_gfa_seq_fa_len_circular_777183_777887

10. N-Ribosylnicotinamide:orthophosphate ribosyltransferase (rxn01646_c0), EC 2.4.2.1
   Phosphate + N-Ribosylnicotinamide -> H+ + Ribose 1-phosphate + Nicotinamide  (cytosol)
   Genes: Rectum_out_p_ctg_gfa_seq_fa_len_circular_777183_777887

11. Nicotinate D-ribonucleoside:orthophosphate ribosyltransferase (rxn01647_c0), EC 2.4.2.1
   Phosphate + Nicotinate D-ribonucleoside -> H+ + Ribose 1-phosphate + Niacin  (cytosol)
   Genes: Rectum_out_p_ctg_gfa_seq_fa_len_circular_777183_777887

12. Xanthosine:orthophosphate ribosyltransferase (rxn01649_c0), EC 2.4.2.1
   Phosphate + Xanthosine -> Ribose 1-phosphate + XAN  (cytosol)
   Genes: Rectum_out_p_ctg_gfa_seq_fa_len_circular_777183_777887

13. 6-thioinosine 5'-monophosphate:NAD+ oxidoreductase (rxn11768_c0), EC 1.1.1.205, 1.2.1.14
   H2O + NAD + 6-Thioinosine 5'-monophosphate <-> H+ + NADH + 6-Thioxanthine 5'-monophosphate  (cytosol)
   Genes: Rectum_out_p_ctg_gfa_seq_fa_len_circular_381622_383064